D-Glutamine and D-glutamate metabolism in an organism or community that the file does not name
Subsystem of Mycoplasma_L_sp__MAG_03__testmultiplegenomes_RAST_fbamodel_SEED_model (TheMEMOLab/SalmonMicrobialGenomeAtlas_SMGA), a genome-scale metabolic model of an organism or community that the file does not name. It holds 3 reactions.
The model file names no subsystems; reactions are grouped by the subsystem or pathway that their identifiers have in BiGG, VMH, KEGG or MetaCyc, so a group may be only a fragment of its pathway.

1. UDP-N-acetylmuramate:L-alanine ligase (ADP-forming), EC 6.3.2.8
   ATP + L-Alanine + UDP-MurNAc → Phosphate + UDP-N-acetylmuramoyl-L-alanine + ADP + H+  (cytosol_0)
   Genes: unknown gene

2. UDP-N-acetylmuramoyl-L-alanine:D-glutamate ligase(ADP-forming), EC 6.3.2.9
   UDP-N-acetylmuramoyl-L-alanine + ATP + D-Glutamate → UDP-N-acetylmuramoyl-L-alanyl-D-glutamate + Phosphate + ADP + H+  (cytosol_0)
   Genes: unknown gene

3. glutamate racemase, EC 5.1.1.3
   L-Glutamate → D-Glutamate  (cytosol_0)
   Genes: unknown gene